Fluorobenzoate degradation in Clostridioides difficile 630
Subsystem of 272563.120 (emmamglass/PATHGENN), a genome-scale metabolic model of Clostridioides difficile 630. It holds 3 reactions and 3 genes.
The model file names no subsystems; reactions are grouped by the subsystem or pathway that their identifiers have in BiGG, VMH, KEGG or MetaCyc, so a group may be only a fragment of its pathway.
The model names genes by KEGG entries, such as psuu:Psuf_018500. These are probably homologs, not this organism's own genes.

reaction | equation | compartment | EC | gene rule | PMID
4-fluoromuconolactone lyase (decyclizing) | 4-Fluoromuconolactone -> 3-Fluoro-cis,cis-muconate + H+ | cytosol | 5.5.1.1 | psuu:Psuf_018500 | -
5-fluoromuconolactone lactonohydrolase | 5-Fluoromuconolactone + H2O <-> F- + 2 H+ + Maleylacetate | cytosol | 3.1.1.45 | mgy:MGMSRv2__3679 or pla:Plav_2252 | -
4-fluoromuconolactone lactonohydrolase | H2O + 4-Fluoromuconolactone <-> 2 H+ + F- + Maleylacetate | cytosol | 3.1.1.45 | mgy:MGMSRv2__3679 or pla:Plav_2252 | -